Transport, solvent extrusion in an organism or community that the file does not name
Subsystem of SRR9274689.asm1 (Gibbons-Lab/2021_microbiome_course_data), a genome-scale metabolic model of an organism or community that the file does not name. It holds 16 reactions and 6 genes.
The model file names no subsystems; reactions are grouped by the subsystem or pathway that their identifiers have in BiGG, VMH, KEGG or MetaCyc, so a group may be only a fragment of its pathway.

reaction | equation | compartment | EC | gene rule | PMID
Ampicilin  transport out via proton antiport TtgABC system  cytoplasmexternal | Ampicillin [cytosol] + H+ [periplasm] -> Ampicillin [extracellular space] + H+ [cytosol] | several | - | k141_50_10 or (k141_122_2 and k141_258_8 and k141_51_13) | -
Ampicilin  transport out via proton antiport TtgABC system  periplasmexternal | Ampicillin [periplasm] + H+ [periplasm] -> Ampicillin [extracellular space] + H+ [cytosol] | several | - | k141_50_10 or (k141_122_2 and k141_258_8 and k141_51_13) | -
Chloramphenicol extrusion | Chloramphenicol [cytosol] + H+ [periplasm] -> Chloramphenicol [extracellular space] + H+ [cytosol] | several | - | k141_50_10 or (k141_122_2 and k141_258_8 and k141_51_13) | -
Chloramphenicol extrusion via ABC system | ATP [cytosol] + Chloramphenicol [cytosol] + H2O [cytosol] -> ADP [cytosol] + Chloramphenicol [extracellular space] + H+ [cytosol] + Phosphate [cytosol] | several | - | k141_58_78 | -
Formaldehyde extrusion pump | Formaldehyde [cytosol] + H+ [periplasm] -> Formaldehyde [extracellular space] + H+ [cytosol] | several | - | k141_122_2 and k141_51_13 | -
Formaldehyde extrusion  pp | Formaldehyde [cytosol] + H+ [periplasm] -> Formaldehyde [periplasm] + H+ [cytosol] | several | - | k141_237_102 | -
Indole transport out via proton antiport  cytosolexternal | H+ [periplasm] + Indole [cytosol] -> H+ [cytosol] + Indole [extracellular space] | several | - | k141_50_10 or (k141_122_2 and k141_258_8 and k141_51_13) | -
Indole transport out via proton antiport  periplasmexternal | H+ [periplasm] + Indole [periplasm] -> H+ [cytosol] + Indole [extracellular space] | several | - | k141_50_10 or (k141_122_2 and k141_258_8 and k141_51_13) | -
M xylene  transport out via proton antiport  cytosolexternal | H+ [periplasm] + M-Xylene [cytosol] -> H+ [cytosol] + M-Xylene [extracellular space] | several | - | k141_50_10 or (k141_122_2 and k141_258_8 and k141_51_13) | -
M xylene transport out via proton antiport  periplasmexternal | H+ [periplasm] + M-Xylene [periplasm] -> H+ [cytosol] + M-Xylene [extracellular space] | several | - | k141_50_10 or (k141_122_2 and k141_258_8 and k141_51_13) | -
Phenylethanol extrusiont via ABC system | ATP [cytosol] + H2O [cytosol] + Phenylethyl alcohol [cytosol] -> ADP [cytosol] + H+ [cytosol] + Phenylethyl alcohol [extracellular space] + Phosphate [cytosol] | several | - | k141_58_78 | -
P xylene  transport out via proton antiport  cytosolexternal | H+ [periplasm] + P-methyltoluene [cytosol] -> H+ [cytosol] + P-methyltoluene [extracellular space] | several | - | k141_50_10 or (k141_122_2 and k141_258_8 and k141_51_13) | -
P xylene transport out via proton antiport  periplasmexternal | H+ [periplasm] + P-methyltoluene [periplasm] -> H+ [cytosol] + P-methyltoluene [extracellular space] | several | - | k141_50_10 or (k141_122_2 and k141_258_8 and k141_51_13) | -
Toluene  transport out via proton antiport  cytosolexternal | H+ [periplasm] + Toluene [cytosol] -> H+ [cytosol] + Toluene [extracellular space] | several | - | k141_50_10 or (k141_122_2 and k141_258_8 and k141_51_13) | -
Toluene transport out via proton antiport  periplasmexternal | H+ [periplasm] + Toluene [periplasm] -> H+ [cytosol] + Toluene [extracellular space] | several | - | k141_50_10 or (k141_122_2 and k141_258_8 and k141_51_13) | -
Tetracycline transport via TtgABC  system | H+ [periplasm] + Tetracycline [cytosol] -> H+ [cytosol] + Tetracycline [extracellular space] | several | - | k141_50_10 or (k141_122_2 and k141_258_8 and k141_51_13) | -